iGC535_Benzene (abzuniga22/gem3): Fatty Acid  Biosynthesis
Organism: Nitrosomonas europaea
52 reactions and 10 genes.

- Bicarbonate + Acetyl-CoA + ATP → ADP + H+ + Malonyl CoA + Phosphate in the cytosol. Acetyl-CoA carboxylase (EC 6.4.1.2), encoded by ALW85_RS03420 and ALW85_RS03415 and ALW85_RS05325 and ALW85_RS03630.
- Acyl carrier protein + Malonyl CoA ⇌ CoA + Malonyl-[acyl-carrier protein] in the cytosol. Malonyl-CoA-ACP transacylase (EC 2.3.1.-, 2.3.1.0, 2.3.1.39), encoded by ALW85_RS08595.
- H+ + Malonyl-[acyl-carrier protein] + Octanoyl-ACP (n-C8:0ACP) → 3-Oxodecanoyl-[acyl-carrier protein] + Acyl carrier protein + CO2 in the cytosol. 3-oxoacyl-[acyl-carrier-protein] synthase (n-C10:0) (EC 2.3.1.86), encoded by ALW85_RS08610.
- 3-Oxodecanoyl-[acyl-carrier protein] + H+ + NADPH ⇌ (R)-3-Hydroxydecanoyl-[acyl-carrier protein] + NADP+ in the cytosol. 3-oxoacyl-[acyl-carrier-protein] reductase (n-C10:0) (EC 1.1.1.100, 2.3.1.-, 2.3.1.85), encoded by ALW85_RS08600.
- (R)-3-Hydroxydecanoyl-[acyl-carrier protein] → H2O + Trans-Dec-2-enoyl-[acyl-carrier protein] in the cytosol. 3-hydroxyacyl-[acyl-carrier-protein] dehydratase (n-C10:0) (EC 2.3.1.-, 2.3.1.85, 2.3.1.86), encoded by ALW85_RS08890.
- H+ + NADH + Trans-Dec-2-enoyl-[acyl-carrier protein] → Decanoyl-ACP (n-C10:0ACP) + NAD+ in the cytosol. Enoyl-[acyl-carrier-protein] reductase (NADH) (n-C10:0) (EC 2.3.1.-), encoded by ALW85_RS11515.
- Decanoyl-ACP (n-C10:0ACP) + H+ + Malonyl-[acyl-carrier protein] → 3-Oxododecanoyl-[acyl-carrier protein] + Acyl carrier protein + CO2 in the cytosol. 3-oxoacyl-[acyl-carrier-protein] synthase (n-C12:0) (EC 2.3.1.86), encoded by ALW85_RS08610.
- 3-Oxododecanoyl-[acyl-carrier protein] + H+ + NADPH ⇌ (R)-3-Hydroxydodecanoyl-[acyl-carrier protein] + NADP+ in the cytosol. 3-oxoacyl-[acyl-carrier-protein] reductase (n-C12:0) (EC 1.1.1.100, 2.3.1.-, 2.3.1.85), encoded by ALW85_RS08600.
- (R)-3-Hydroxydodecanoyl-[acyl-carrier protein] → H2O + Trans-Dodec-2-enoyl-[acyl-carrier protein] in the cytosol. 3-hydroxyacyl-[acyl-carrier-protein] dehydratase (n-C12:0) (EC 2.3.1.-, 2.3.1.85, 2.3.1.86), encoded by ALW85_RS08890.
- H+ + NADH + Trans-Dodec-2-enoyl-[acyl-carrier protein] → Dodecanoyl-ACP (n-C12:0ACP) + NAD+ in the cytosol. Enoyl-[acyl-carrier-protein] reductase (NADH) (n-C12:0) (EC 2.3.1.-), encoded by ALW85_RS11515.
- Dodecanoyl-ACP (n-C12:0ACP) + H+ + Malonyl-[acyl-carrier protein] → 3-Oxotetradecanoyl-[acyl-carrier protein] + Acyl carrier protein + CO2 in the cytosol. 3-oxoacyl-[acyl-carrier-protein] synthase (n-C14:0) (EC 2.3.1.86), encoded by ALW85_RS08610.
- 3-Oxotetradecanoyl-[acyl-carrier protein] + H+ + NADPH ⇌ (R)-3-Hydroxytetradecanoyl-[acyl-carrier protein] + NADP+ in the cytosol. 3-oxoacyl-[acyl-carrier-protein] reductase (n-C14:0) (EC 1.1.1.100, 2.3.1.-, 2.3.1.85), encoded by ALW85_RS08600.
- (R)-3-Hydroxytetradecanoyl-[acyl-carrier protein] → H2O + Trans-Tetradec-2-enoyl-[acyl-carrier protein] in the cytosol. 3-hydroxyacyl-[acyl-carrier-protein] dehydratase (n-C14:0) (EC 2.3.1.-, 2.3.1.85, 2.3.1.86), encoded by ALW85_RS08890.
- H+ + NADH + Trans-Tetradec-2-enoyl-[acyl-carrier protein] → Myristoyl-ACP (n-C14:0ACP) + NAD+ in the cytosol. Enoyl-[acyl-carrier-protein] reductase (NADH) (n-C14:0) (EC 2.3.1.-), encoded by ALW85_RS11515.
- H+ + Malonyl-[acyl-carrier protein] + Myristoyl-ACP (n-C14:0ACP) → 3-Oxohexadecanoyl-[acyl-carrier protein] + Acyl carrier protein + CO2 in the cytosol. 3-oxoacyl-[acyl-carrier-protein] synthase (n-C16:0) (EC 2.3.1.86), encoded by ALW85_RS08610.
- 3-Oxohexadecanoyl-[acyl-carrier protein] + H+ + NADPH ⇌ R-3-hydroxypalmitoyl-[acyl-carrier protein] + NADP+ in the cytosol. 3-oxoacyl-[acyl-carrier-protein] reductase (n-C16:0) (EC 1.1.1.100, 2.3.1.-, 2.3.1.85), encoded by ALW85_RS08600.
- R-3-hydroxypalmitoyl-[acyl-carrier protein] → H2O + Trans-Hexadec-2-enoyl-[acyl-carrier protein] in the cytosol. 3-hydroxyacyl-[acyl-carrier-protein] dehydratase (n-C16:0) (EC 2.3.1.-, 2.3.1.85, 2.3.1.86), encoded by ALW85_RS08890.
- H+ + NADH + Trans-Hexadec-2-enoyl-[acyl-carrier protein] → NAD+ + Palmitoyl-ACP (n-C16:0ACP) in the cytosol. Enoyl-[acyl-carrier-protein] reductase (NADH) (n-C16:0) (EC 1.3.1.9), encoded by ALW85_RS11515.
- H+ + Malonyl-[acyl-carrier protein] + Palmitoyl-ACP (n-C16:0ACP) → 3-Oxooctadecanoyl-[acyl-carrier protein] + Acyl carrier protein + CO2 in the cytosol. 3-oxoacyl-[acyl-carrier-protein] synthase (n-C18:0) (EC 2.3.1.41), encoded by ALW85_RS08610.
- 3-Oxooctadecanoyl-[acyl-carrier protein] + H+ + NADPH ⇌ (R)-3-Hydroxyoctadecanoyl-[acyl-carrier protein] + NADP+ in the cytosol. 3-oxoacyl-[acyl-carrier-protein] reductase (n-C18:0) (EC 1.1.1.100), encoded by ALW85_RS08600.
- (R)-3-Hydroxyoctadecanoyl-[acyl-carrier protein] → H2O + Trans-octadec-2-enoyl-[acyl-carrier protein] in the cytosol. 3-hydroxyacyl-[acyl-carrier-protein] dehydratase (n-C18:0) (EC 2.3.1.-, 4.2.1.-, 4.2.1.61), encoded by ALW85_RS08890.
- Acyl carrier protein + Acetyl-CoA ⇌ Acetyl-ACP + CoA in the cytosol. Acetyl-CoA ACP transacylase (EC 2.3.1.-, 2.3.1.179, 2.3.1.180), encoded by (ALW85_RS08590) or (ALW85_RS08610).
- Acetyl-ACP + H+ + Malonyl-[acyl-carrier protein] → Acyl carrier protein + Acetoacetyl-ACP + CO2 in the cytosol. Beta-ketoacyl-ACP synthase (EC 2.3.1.-, 2.3.1.179, 2.3.1.180), encoded by (ALW85_RS08610) or (ALW85_RS08590).
- Acetoacetyl-ACP + H+ + NADPH ⇌ (3R)-3-Hydroxyacyl-[acyl-carrier protein] + NADP+ in the cytosol. 3-oxoacyl-[acyl-carrier-protein] reductase (n-C4:0) (EC 1.1.1.100), encoded by ALW85_RS08600.
- (3R)-3-Hydroxyacyl-[acyl-carrier protein] → But-2-enoyl-[acyl-carrier protein] + H2O in the cytosol. 3-hydroxyacyl-[acyl-carrier-protein] dehydratase (n-C4:0) (EC 4.2.1.58), encoded by ALW85_RS08890.
- But-2-enoyl-[acyl-carrier protein] + H+ + NADH → Butyryl-ACP (n-C4:0ACP) + NAD+ in the cytosol. Enoyl-[acyl-carrier-protein] reductase (NADH) (n-C4:0) (EC 2.3.1.-), encoded by ALW85_RS11515.
- Butyryl-ACP (n-C4:0ACP) + H+ + Malonyl-[acyl-carrier protein] → 3-Oxohexanoyl-[acyl-carrier protein] + Acyl carrier protein + CO2 in the cytosol. 3-oxoacyl-[acyl-carrier-protein] synthase (n-C6:0) (EC 2.3.1.86), encoded by ALW85_RS08610.
- 3-Oxohexanoyl-[acyl-carrier protein] + H+ + NADPH ⇌ (R)-3-Hydroxyhexanoyl-[acyl-carrier protein] + NADP+ in the cytosol. 3-oxoacyl-[acyl-carrier-protein] reductase (n-C6:0) (EC 1.1.1.100, 2.3.1.-, 2.3.1.85), encoded by ALW85_RS08600.
- (R)-3-Hydroxyhexanoyl-[acyl-carrier protein] → H2O + Trans-Hex-2-enoyl-[acyl-carrier protein] in the cytosol. 3-hydroxyacyl-[acyl-carrier-protein] dehydratase (n-C6:0) (EC 2.3.1.-, 2.3.1.85, 2.3.1.86), encoded by ALW85_RS08890.
- H+ + NADH + Trans-Hex-2-enoyl-[acyl-carrier protein] → Hexanoyl-ACP (n-C6:0ACP) + NAD+ in the cytosol. Enoyl-[acyl-carrier-protein] reductase (NADH) (n-C6:0) (EC 2.3.1.-), encoded by ALW85_RS11515.
- H+ + Hexanoyl-ACP (n-C6:0ACP) + Malonyl-[acyl-carrier protein] → 3-Oxooctanoyl-[acyl-carrier protein] + Acyl carrier protein + CO2 in the cytosol. 3-oxoacyl-[acyl-carrier-protein] synthase (n-C8:0) (EC 2.3.1.86), encoded by ALW85_RS08610.
- 3-Oxooctanoyl-[acyl-carrier protein] + H+ + NADPH ⇌ (R)-3-Hydroxyoctanoyl-[acyl-carrier protein] + NADP+ in the cytosol. 3-oxoacyl-[acyl-carrier-protein] reductase (n-C8:0) (EC 1.1.1.100, 2.3.1.-, 2.3.1.85), encoded by ALW85_RS08600.
- (R)-3-Hydroxyoctanoyl-[acyl-carrier protein] → H2O + Trans-Oct-2-enoyl-[acyl-carrier protein] in the cytosol. 3-hydroxyacyl-[acyl-carrier-protein] dehydratase (n-C8:0) (EC 2.3.1.-, 2.3.1.85, 2.3.1.86), encoded by ALW85_RS08890.
- H+ + NADH + Trans-Oct-2-enoyl-[acyl-carrier protein] → NAD+ + Octanoyl-ACP (n-C8:0ACP) in the cytosol. Enoyl-[acyl-carrier-protein] reductase (NADH) (n-C8:0) (EC 2.3.1.-), encoded by ALW85_RS11515.
- Trans-Dec-2-enoyl-[acyl-carrier protein] ⇌ Cis-dec-3-enoyl-[acyl-carrier protein] (n-C10:1) in the cytosol. Trans-2-decenoyl-ACP isomerase, encoded by ALW85_RS08890.
- Cis-dec-3-enoyl-[acyl-carrier protein] (n-C10:1) + H+ + Malonyl-[acyl-carrier protein] → 3-oxo-cis-dodec-5-enoyl-[acyl-carrier protein] + Acyl carrier protein + CO2 in the cytosol. 3-oxoacyl-[acyl-carrier-protein] synthase (n-C12:1) (EC 2.3.1.41), encoded by ALW85_RS08610.
- 3-oxo-cis-dodec-5-enoyl-[acyl-carrier protein] + H+ + NADPH → (R)-3-hydroxy-cis-dodec-5-enoyl-[acyl-carrier protein] + NADP+ in the cytosol. 3-oxoacyl-[acyl-carrier-protein] reductase (n-C12:1) (EC 1.1.1.100), encoded by ALW85_RS08600.
- (R)-3-hydroxy-cis-dodec-5-enoyl-[acyl-carrier protein] → H2O + Trans-3-cis-5-dodecenoyl-[acyl-carrier protein] in the cytosol. 3-hydroxyacyl-[acyl-carrier-protein] dehydratase (n-C12:1) (EC 4.2.1.61), encoded by ALW85_RS08890.
- H+ + NADH + Trans-3-cis-5-dodecenoyl-[acyl-carrier protein] → Cis-dodec-5-enoyl-[acyl-carrier protein] (n-C12:1) + NAD+ in the cytosol. Enoyl-[acyl-carrier-protein] reductase (NADH) (n-C12:1) (EC 1.3.1.9), encoded by ALW85_RS11515.
- Cis-dodec-5-enoyl-[acyl-carrier protein] (n-C12:1) + H+ + Malonyl-[acyl-carrier protein] → 3-oxo-cis-myristol-7-eoyl-[acyl-carrier protein] + Acyl carrier protein + CO2 in the cytosol. 3-oxoacyl-[acyl-carrier-protein] synthase (n-C14:1) (EC 2.3.1.41), encoded by ALW85_RS08610.
- 3-oxo-cis-myristol-7-eoyl-[acyl-carrier protein] + H+ + NADPH → (R)-3-hydroxy-cis-myristol-7-eoyl-[acyl-carrier protein] + NADP+ in the cytosol. 3-oxoacyl-[acyl-carrier-protein] reductase (n-C14:1) (EC 1.1.1.100), encoded by ALW85_RS08600.
- (R)-3-hydroxy-cis-myristol-7-eoyl-[acyl-carrier protein] → H2O + Trans-3-cis-7-myristoleoyl-[acyl-carrier protein] in the cytosol. 3-hydroxyacyl-[acyl-carrier-protein] dehydratase (n-C14:1) (EC 4.2.1.61), encoded by ALW85_RS08890.
- H+ + NADH + Trans-3-cis-7-myristoleoyl-[acyl-carrier protein] → NAD+ + Cis-tetradec-7-enoyl-[acyl-carrier protein] (n-C14:1) in the cytosol. Enoyl-[acyl-carrier-protein] reductase (NADH) (n-C14:1) (EC 1.3.1.9), encoded by ALW85_RS11515.
- H+ + Malonyl-[acyl-carrier protein] + Cis-tetradec-7-enoyl-[acyl-carrier protein] (n-C14:1) → 3-oxo-cis-palm-9-eoyl-[acyl-carrier protein] + Acyl carrier protein + CO2 in the cytosol. 3-oxoacyl-[acyl-carrier-protein] synthase (n-C16:1) (EC 2.3.1.41), encoded by ALW85_RS08610.
- 3-oxo-cis-palm-9-eoyl-[acyl-carrier protein] + H+ + NADPH → (R)-3-hydroxy-cis-palm-9-eoyl-[acyl-carrier protein] + NADP+ in the cytosol. 3-oxoacyl-[acyl-carrier-protein] reductase (n-C16:1) (EC 1.1.1.100), encoded by ALW85_RS08600.
- (R)-3-hydroxy-cis-palm-9-eoyl-[acyl-carrier protein] → H2O + Trans-3-cis-9-palmitoleoyl-[acyl-carrier protein] in the cytosol. 3-hydroxyacyl-[acyl-carrier-protein] dehydratase (n-C16:1) (EC 4.2.1.61), encoded by ALW85_RS08890.
- H+ + NADH + Trans-3-cis-9-palmitoleoyl-[acyl-carrier protein] → Cis-hexadec-9-enoyl-[acyl-carrier protein] (n-C16:1) + NAD+ in the cytosol. Enoyl-[acyl-carrier-protein] reductase (NADH) (n-C16:1) (EC 1.3.1.9), encoded by ALW85_RS11515.
- H+ + Cis-hexadec-9-enoyl-[acyl-carrier protein] (n-C16:1) + Malonyl-[acyl-carrier protein] → 3-oxo-cis-vacc-11-enoyl-[acyl-carrier protein] + Acyl carrier protein + CO2 in the cytosol. 3-oxoacyl-[acyl-carrier-protein] synthase (n-C18:1) (EC 2.3.1.179), encoded by ALW85_RS08610.
- 3-oxo-cis-vacc-11-enoyl-[acyl-carrier protein] + H+ + NADPH → (R)-3-hydroxy-cis-vacc-11-enoyl-[acyl-carrier protein] + NADP+ in the cytosol. 3-oxoacyl-[acyl-carrier-protein] reductase (n-C18:1) (EC 1.1.1.100), encoded by ALW85_RS08600.
- (R)-3-hydroxy-cis-vacc-11-enoyl-[acyl-carrier protein] → H2O + Trans-3-cis-11-vacceoyl-[acyl-carrier protein] in the cytosol. 3-hydroxyacyl-[acyl-carrier-protein] dehydratase (n-C18:1) (EC 4.2.1.61), encoded by ALW85_RS08890.
- H+ + NADH + Trans-3-cis-11-vacceoyl-[acyl-carrier protein] → NAD+ + Cis-octadec-11-enoyl-[acyl-carrier protein] (n-C18:1) in the cytosol. Enoyl-[acyl-carrier-protein] reductase (NADH) (n-C18:1) (EC 1.3.1.9), encoded by ALW85_RS11515.
- Acetyl-CoA + H+ + Malonyl-[acyl-carrier protein] → Acetoacetyl-ACP + CO2 + CoA in the cytosol. Beta-ketoacyl-ACP synthase (2) (EC 2.3.1.180), encoded by (ALW85_RS08610) or (ALW85_RS08590).

Genes: ALW85_RS08890, ALW85_RS08600, ALW85_RS08610, ALW85_RS03420, ALW85_RS03415, ALW85_RS05325, ALW85_RS03630, ALW85_RS08590, ALW85_RS11515, ALW85_RS08595